bin_019 (David-Lee86/min-com-choc): fatty acid biosynthesis initiation I
Organism: an organism or community that the file does not name
3 reactions and 4 genes.

1. RXN0-5055
   acetyl-CoA + a [carboxyl-carrier protein dimer]-N6-carboxybiotinyl-L-lysine => malonyl-CoA + a [biotin carboxyl-carrier-protein dimer]-N6-biotinyl-L-lysine  (cytosol)
   Genes: (bin_019_contig21_114971_115942_+) or (bin_019_contig6_11336_12295_-)

2. malonyl-ACP:[acyl-carrier-protein] transferase
   malonyl-CoA + a soluble [acyl-carrier protein] => CoA + a malonyl-[acp]  (cytosol)
   Genes: bin_019_contig20_220079_221011_-

3. beta-ketoacyl-ACP synthase (2)
   acetyl-CoA + a malonyl-[acp] + H+ => an acetoacetyl-[acp] + CoA + CO2  (cytosol)
   Genes: bin_019_contig20_221028_221981_-